beta-Lactam resistance - Buchnera aphidicola Sg (Schizaphis graminum)
KEGG pathway bas01501
Organism: Buchnera aphidicola Sg (Schizaphis graminum) (Prokaryotes > Bacteria > Enterobacteria > Buchnera)
Derived from the reference map by orthology, which does not show that the pathway is active here.
Class: Human Diseases > Drug resistance: antimicrobial

The beta-lactam antibiotics are the most widely used group of antibiotics, which exert their effect by interfering with the structural crosslinking of peptidoglycans in bacterial cell walls. Over the past decades, a rapid increase in the number of beta-lactam-resistant clinical isolates is observed. Bacterial resistance to beta-lactam antibiotics can be achieved by any of the following strategies: producing inactivating enzymes called beta-lactamases, altering the beta-lactam targets of penicillin-binding proteins (PBPs), reducing transport of beta-lactams into the periplasmic space via changes in porins, and using the mechanisms for exclusion of beta-lactams by way of efflux pumps. Resistance may result from intrinsic properties of organisms, through gene mutations, and through plasmid- and transposon-specified genes.

[Interactions and regulation (reference wiring, genes placed by orthology)]
  ompF activates beta-Lactam antibiotics.
  beta-Lactam antibiotics inhibits ftsI.

[Genes]
  ompF (BUsg_347): outer membrane protein F precursor [K09476]
  ftsI (BUsg_216): penicillin binding protein 3 precursor [K03587; EC 3.4.16.4]
